Transport, Inner Membrane in Escherichia coli str. K-12 substr. MG1655 (part 1 of 2)
Subsystem of E_coli_K12_iJO1366 (ankueken/SCC), a genome-scale metabolic model of Escherichia coli str. K-12 substr. MG1655. It holds 328 reactions and 248 genes.

1. 1,2 diacylglycerol transport via flipping (periplasm to cytoplasm, n-C12:0) (12DGR120tipp)
   1,2-Diacyl-sn-glycerol (didodecanoyl, n-C12:0) [periplasm] => 1,2-Diacyl-sn-glycerol (didodecanoyl, n-C12:0) [cytosol]

2. 1,2 diacylglycerol transport via flipping (periplasm to cytoplasm, n-C14:0) (12DGR140tipp)
   1,2-Diacyl-sn-glycerol (ditetradecanoyl, n-C14:0) [periplasm] => 1,2-Diacyl-sn-glycerol (ditetradecanoyl, n-C14:0) [cytosol]

3. 1,2 diacylglycerol transport via flipping (periplasm to cytoplasm, n-C14:1) (12DGR141tipp)
   1,2-Diacyl-sn-glycerol (ditetradec-7-enoyl, n-C14:1) [periplasm] => 1,2-Diacyl-sn-glycerol (ditetradec-7-enoyl, n-C14:1) [cytosol]

4. 1,2 diacylglycerol transport via flipping (periplasm to cytoplasm, n-C16:0) (12DGR160tipp)
   1,2-Diacyl-sn-glycerol (dihexadecanoyl, n-C16:0) [periplasm] => 1,2-Diacyl-sn-glycerol (dihexadecanoyl, n-C16:0) [cytosol]

5. 1,2 diacylglycerol transport via flipping (periplasm to cytoplasm, n-C16:1) (12DGR161tipp)
   1,2-Diacyl-sn-glycerol (dihexadec-9-enoyl, n-C16:1) [periplasm] => 1,2-Diacyl-sn-glycerol (dihexadec-9-enoyl, n-C16:1) [cytosol]

6. 1,2 diacylglycerol transport via flipping (periplasm to cytoplasm, n-C18:0) (12DGR180tipp)
   1,2-Diacyl-sn-glycerol (dioctadecanoyl, n-C18:0) [periplasm] => 1,2-Diacyl-sn-glycerol (dioctadecanoyl, n-C18:0) [cytosol]

7. 1,2 diacylglycerol transport via flipping (periplasm to cytoplasm, n-C18:1) (12DGR181tipp)
   1,2-Diacyl-sn-glycerol (dioctadec-11-enoyl, n-C18:1) [periplasm] => 1,2-Diacyl-sn-glycerol (dioctadec-11-enoyl, n-C18:1) [cytosol]

8. (R)-Propane-1,2-diol facilitated transport (periplasm) (12PPDRtpp)
   (R)-Propane-1,2-diol [periplasm] <=> (R)-Propane-1,2-diol [cytosol]

9. (S)-Propane-1,2-diol facilitated transport (periplasm) (12PPDStpp)
   (S)-Propane-1,2-diol [periplasm] <=> (S)-Propane-1,2-diol [cytosol]

10. 1,4-alpha-D-glucan transport via ABC system (periplasm) (14GLUCANabcpp)
   ATP [cytosol] + H2O [cytosol] + 1,4-alpha-D-glucan [periplasm] => 1,4-alpha-D-glucan [cytosol] + ADP [cytosol] + H+ [cytosol] + Phosphate [cytosol]
   Genes: malE and malF and malG and malK

11. 2,3-diaminopropionate transport in via proton symport (23DAPPAt2pp)
   2,3-diaminopropionate [periplasm] + H+ [periplasm] => 2,3-diaminopropionate [cytosol] + H+ [cytosol]

12. 2-Acyl-sn-glycero-3-phosphatidate (n-C12:0) transporter via facilitated diffusion (periplasm) (2AGPA120tipp)
   2-dodecanoyl-sn-glycerol 3-phosphate [periplasm] => 2-dodecanoyl-sn-glycerol 3-phosphate [cytosol]
   Genes: lplT

13. 2-Acyl-sn-glycero-3-phosphatidate (n-C14:0) transporter via facilitated diffusion (periplasm) (2AGPA140tipp)
   2-tetradecanoyl-sn-glycerol 3-phosphate [periplasm] => 2-tetradecanoyl-sn-glycerol 3-phosphate [cytosol]
   Genes: lplT

14. 2-Acyl-sn-glycero-3-phosphatidate (n-C14:1) transporter via facilitated diffusion (periplasm) (2AGPA141tipp)
   2-tetradec-7-enoyl-sn-glycerol 3-phosphate [periplasm] => 2-tetradec-7-enoyl-sn-glycerol 3-phosphate [cytosol]
   Genes: lplT

15. 2-Acyl-sn-glycero-3-phosphatidate (n-C16:0) transporter via facilitated diffusion (periplasm) (2AGPA160tipp)
   2-hexadecanoyl-sn-glycerol 3-phosphate [periplasm] => 2-hexadecanoyl-sn-glycerol 3-phosphate [cytosol]
   Genes: lplT

16. 2-Acyl-sn-glycero-3-phosphatidate (n-C16:1) transporter via facilitated diffusion (periplasm) (2AGPA161tipp)
   2-hexadec-9-enoyl-sn-glycerol 3-phosphate [periplasm] => 2-hexadec-9-enoyl-sn-glycerol 3-phosphate [cytosol]
   Genes: lplT

17. 2-Acyl-sn-glycero-3-phosphatidate (n-C18:0) transporter via facilitated diffusion (periplasm) (2AGPA180tipp)
   2-octadecanoyl-sn-glycerol 3-phosphate [periplasm] => 2-octadecanoyl-sn-glycerol 3-phosphate [cytosol]
   Genes: lplT

18. 2-Acyl-sn-glycero-3-phosphatidate (n-C18:1) transporter via facilitated diffusion (periplasm) (2AGPA181tipp)
   2-octadec-11-enoyl-sn-glycerol 3-phosphate [periplasm] => 2-octadec-11-enoyl-sn-glycerol 3-phosphate [cytosol]
   Genes: lplT

19. 2-Acyl-sn-glycero-3-phosphoethanolamine (n-C12:0) transporter via facilitated diffusion (periplasm) (2AGPE120tipp)
   2-Acyl-sn-glycero-3-phosphoethanolamine (n-C12:0) [periplasm] => 2-Acyl-sn-glycero-3-phosphoethanolamine (n-C12:0) [cytosol]
   Genes: lplT

20. 2-Acyl-sn-glycero-3-phosphoethanolamine (n-C14:0) transporter via facilitated diffusion (periplasm) (2AGPE140tipp)
   2-Acyl-sn-glycero-3-phosphoethanolamine (n-C14:0) [periplasm] => 2-Acyl-sn-glycero-3-phosphoethanolamine (n-C14:0) [cytosol]
   Genes: lplT

21. 2-Acyl-sn-glycero-3-phosphoethanolamine (n-C14:1) transporter via facilitated diffusion (periplasm) (2AGPE141tipp)
   2-Acyl-sn-glycero-3-phosphoethanolamine (n-C14:1) [periplasm] => 2-Acyl-sn-glycero-3-phosphoethanolamine (n-C14:1) [cytosol]
   Genes: lplT

22. 2-Acyl-sn-glycero-3-phosphoethanolamine (n-C16:0) transporter via facilitated diffusion (periplasm) (2AGPE160tipp)
   2-Acyl-sn-glycero-3-phosphoethanolamine (n-C16:0) [periplasm] => 2-Acyl-sn-glycero-3-phosphoethanolamine (n-C16:0) [cytosol]
   Genes: lplT

23. 2-Acyl-sn-glycero-3-phosphoethanolamine (n-C16:1) transporter via facilitated diffusion (periplasm) (2AGPE161tipp)
   2-Acyl-sn-glycero-3-phosphoethanolamine (n-C16:1) [periplasm] => 2-Acyl-sn-glycero-3-phosphoethanolamine (n-C16:1) [cytosol]
   Genes: lplT

24. 2-Acyl-sn-glycero-3-phosphoethanolamine (n-C18:0) transporter via facilitated diffusion (periplasm) (2AGPE180tipp)
   2-Acyl-sn-glycero-3-phosphoethanolamine (n-C18:0) [periplasm] => 2-Acyl-sn-glycero-3-phosphoethanolamine (n-C18:0) [cytosol]
   Genes: lplT

25. 2-Acyl-sn-glycero-3-phosphoethanolamine (n-C18:1) transporter via facilitated diffusion (periplasm) (2AGPE181tipp)
   2-Acyl-sn-glycero-3-phosphoethanolamine (n-C18:1) [periplasm] => 2-Acyl-sn-glycero-3-phosphoethanolamine (n-C18:1) [cytosol]
   Genes: lplT

26. 2-Acyl-sn-glycero-3-phosphoglycerol (n-C12:0) transporter via facilitated diffusion (periplasm) (2AGPG120tipp)
   2-Acyl-sn-glycero-3-phosphoglycerol (n-C12:0) [periplasm] => 2-Acyl-sn-glycero-3-phosphoglycerol (n-C12:0) [cytosol]
   Genes: lplT

27. 2-Acyl-sn-glycero-3-phosphoglycerol (n-C14:0) transporter via facilitated diffusion (periplasm) (2AGPG140tipp)
   2-Acyl-sn-glycero-3-phosphoglycerol (n-C14:0) [periplasm] => 2-Acyl-sn-glycero-3-phosphoglycerol (n-C14:0) [cytosol]
   Genes: lplT

28. 2-Acyl-sn-glycero-3-phosphoglycerol (n-C14:1) transporter via facilitated diffusion (periplasm) (2AGPG141tipp)
   2-Acyl-sn-glycero-3-phosphoglycerol (n-C14:1) [periplasm] => 2-Acyl-sn-glycero-3-phosphoglycerol (n-C14:1) [cytosol]
   Genes: lplT

29. 2-Acyl-sn-glycero-3-phosphoglycerol (n-C16:0) transporter via facilitated diffusion (periplasm) (2AGPG160tipp)
   2-Acyl-sn-glycero-3-phosphoglycerol (n-C16:0) [periplasm] => 2-Acyl-sn-glycero-3-phosphoglycerol (n-C16:0) [cytosol]
   Genes: lplT

30. 2-Acyl-sn-glycero-3-phosphoglycerol (n-C16:1) transporter via facilitated diffusion (periplasm) (2AGPG161tipp)
   2-Acyl-sn-glycero-3-phosphoglycerol (n-C16:1) [periplasm] => 2-Acyl-sn-glycero-3-phosphoglycerol (n-C16:1) [cytosol]
   Genes: lplT

31. 2-Acyl-sn-glycero-3-phosphoglycerol (n-C18:0) transporter via facilitated diffusion (periplasm) (2AGPG180tipp)
   2-Acyl-sn-glycero-3-phosphoglycerol (n-C18:0) [periplasm] => 2-Acyl-sn-glycero-3-phosphoglycerol (n-C18:0) [cytosol]
   Genes: lplT

32. 2-Acyl-sn-glycero-3-phosphoglycerol (n-C18:1) transporter via facilitated diffusion (periplasm) (2AGPG181tipp)
   2-Acyl-sn-glycero-3-phosphoglycerol (n-C18:1) [periplasm] => 2-Acyl-sn-glycero-3-phosphoglycerol (n-C18:1) [cytosol]
   Genes: lplT

33. 3-hydroxypropionate transport via proton symport (periplasm) (3HPPtpp)
   3-Hydroxypropanoate [cytosol] + H+ [cytosol] => 3-Hydroxypropanoate [periplasm] + H+ [periplasm]

34. 5-Dehydro-D-gluconate transport via proton symport, reversible (periplasm) (5DGLCNt2rpp)
   5-Dehydro-D-gluconate [periplasm] + H+ [periplasm] <=> 5-Dehydro-D-gluconate [cytosol] + H+ [cytosol]
   Genes: idnT

35. 5-Methylthio-D-ribose transport via proton symport (periplasm) (5MTRtpp)
   5-Methylthio-D-ribose [cytosol] + H+ [cytosol] => 5-Methylthio-D-ribose [periplasm] + H+ [periplasm]

36. acetoacetate transport via proton symport  (periplasm) (ACACt2pp)
   Acetoacetate [periplasm] + H+ [periplasm] <=> Acetoacetate [cytosol] + H+ [cytosol]
   Genes: atoE

37. acetaldehyde reversible transport (periplasm) (ACALDtpp)
   Acetaldehyde [periplasm] <=> Acetaldehyde [cytosol]
   Genes: none (spontaneous)

38. N-Acetyl-D-glucosamine transport via PEP:Pyr PTS  (periplasm) (ACGAptspp)
   Phosphoenolpyruvate [cytosol] + N-Acetyl-D-glucosamine [periplasm] => N-Acetyl-D-glucosamine 6-phosphate [cytosol] + Pyruvate [cytosol]
   Genes: (crr and ptsG and ptsH and ptsI) or (nagE and ptsH and ptsI)

39. pyruvate reversible transport via proton symport (periplasm) (PYRt2rpp)
   H+ [periplasm] + Pyruvate [periplasm] <=> H+ [cytosol] + Pyruvate [cytosol]

40. N-acetyl-D-mannosamine transport via PTS  (periplasm) (ACMANAptspp)
   Phosphoenolpyruvate [cytosol] + N-Acetyl-D-mannosamine [periplasm] => N-Acetyl-D-mannosamine 6-phosphate [cytosol] + Pyruvate [cytosol]
   Genes: manX and manY and manZ and ptsH and ptsI

41. N-acetylmuramate transport via PEP:Pyr PTS (periplasm) (ACMUMptspp)
   Phosphoenolpyruvate [cytosol] + N-Acetylmuramate [periplasm] => N-acetylmuramate 6-phosphate [cytosol] + Pyruvate [cytosol]
   Genes: crr and murP and ptsH and ptsI

42. N-acetylneuraminate proton symport (periplasm) (ACNAMt2pp)
   N-Acetylneuraminate [periplasm] + H+ [periplasm] => N-Acetylneuraminate [cytosol] + H+ [cytosol]
   Genes: nanT

43. O-Acetyl-L-serine export via facilitated transport (ACSERtpp)
   O-Acetyl-L-serine [cytosol] => O-Acetyl-L-serine [periplasm]
   Genes: eamB or eamA

44. acetate reversible transport via proton symport (periplasm) (ACt2rpp)
   Acetate [periplasm] + H+ [periplasm] <=> Acetate [cytosol] + H+ [cytosol]

45. Na+/Acetate symport (periplasm) (ACt4pp)
   Acetate [periplasm] + Sodium [periplasm] => Acetate [cytosol] + Sodium [cytosol]
   Genes: actP

46. adenine transport via proton symport (reversible) (periplasm) (ADEt2rpp)
   Adenine [periplasm] + H+ [periplasm] <=> Adenine [cytosol] + H+ [cytosol]
   Genes: xanP or adeP

47. adenosine transport in via proton symport (periplasm) (ADNt2pp)
   Adenosine [periplasm] + H+ [periplasm] => Adenosine [cytosol] + H+ [cytosol]
   Genes: nupG or nupC

48. adenosine transport in via proton symport, reversible (periplasm) (ADNt2rpp)
   Adenosine [periplasm] + H+ [periplasm] <=> Adenosine [cytosol] + H+ [cytosol]
   Genes: xapB

49. Adenosylcobalamin transport via ABC system (periplasm) (ADOCBLabcpp)
   ATP [cytosol] + H2O [cytosol] + Adenosylcobalamin [periplasm] => Adenosylcobalamin [cytosol] + ADP [cytosol] + H+ [cytosol] + Phosphate [cytosol]
   Genes: btuC and btuD and btuF

50. 2-oxoglutarate reversible transport via symport (periplasm) (AKGt2rpp)
   2-Oxoglutarate [periplasm] + H+ [periplasm] <=> 2-Oxoglutarate [cytosol] + H+ [cytosol]
   Genes: kgtP

51. D-alanyl-D-alanine (DalaDala) transport via ABC system (periplasm) (ALAALAabcpp)
   ATP [cytosol] + H2O [cytosol] + D-Alanyl-D-alanine [periplasm] => ADP [cytosol] + D-Alanyl-D-alanine [cytosol] + H+ [cytosol] + Phosphate [cytosol]
   Genes: (ddpA and ddpB and ddpC and ddpD and ddpF) or (dppA and dppB and dppC and dppD and dppF)

52. L-alanine transport via ABC system (periplasm) (ALAabcpp)
   ATP [cytosol] + H2O [cytosol] + L-Alanine [periplasm] => ADP [cytosol] + L-Alanine [cytosol] + H+ [cytosol] + Phosphate [cytosol]
   Genes: livF and livG and livH and livJ and livM

53. L-alanine reversible transport via proton symport (periplasm) (ALAt2rpp)
   L-Alanine [periplasm] + H+ [periplasm] <=> L-Alanine [cytosol] + H+ [cytosol]

54. L-alanine transport in via proton symport (periplasm) (ALAt2pp)
   L-Alanine [periplasm] + H+ [periplasm] => L-Alanine [cytosol] + H+ [cytosol]
   Genes: cycA

55. L-alanine transport in via sodium symport (periplasm) (ALAt4pp)
   L-Alanine [periplasm] + Sodium [periplasm] => L-Alanine [cytosol] + Sodium [cytosol]
   Genes: yaaJ

56. allantoin transport in via proton symport (periplasm) (ALLTNt2rpp)
   Allantoin [periplasm] + H+ [periplasm] <=> Allantoin [cytosol] + H+ [cytosol]
   Genes: allW

57. D-allose transport via ABC system (periplasm) (ALLabcpp)
   ATP [cytosol] + H2O [cytosol] + D-Allose [periplasm] => ADP [cytosol] + D-Allose [cytosol] + H+ [cytosol] + Phosphate [cytosol]
   Genes: alsA and alsB and alsC

58. aerobactin transport via ABC system (periplasm) (ARBTNabcpp)
   ATP [cytosol] + H2O [cytosol] + Aerobactin [periplasm] => ADP [cytosol] + Aerobactin [cytosol] + H+ [cytosol] + Phosphate [cytosol]
   Genes: fhuB and fhuC and fhuD

59. arbutin transport via PEP:Pyr PTS (periplasm) (ARBTptspp)
   Phosphoenolpyruvate [cytosol] + Arbutin [periplasm] => Arbutin 6-phosphate [cytosol] + Pyruvate [cytosol]
   Genes: (bglF and ptsH and ptsI) or (ascF and ptsH and ptsI)

60. L-ascorbate transport via PEP:Pyr PTS (periplasm) (ASCBptspp)
   Phosphoenolpyruvate [cytosol] + L-Ascorbate [periplasm] => L-ascorbate-6-phosphate [cytosol] + Pyruvate [cytosol]
   Genes: ptsH and ptsI and ulaC and ulaB and ulaA

61. L-asparagine transport via ABC system (periplasm) (ASNabcpp)
   ATP [cytosol] + H2O [cytosol] + L-Asparagine [periplasm] => ADP [cytosol] + L-Asparagine [cytosol] + H+ [cytosol] + Phosphate [cytosol]

62. L-asparagine reversible transport via proton symport (periplasm) (ASNt2rpp)
   L-Asparagine [periplasm] + H+ [periplasm] <=> L-Asparagine [cytosol] + H+ [cytosol]
   Genes: ansP

63. arsenite efflux via ATP hydrolysis (periplasm) (ASO3t8pp), EC 3.6.3.16
   arsenite [cytosol] + ATP [cytosol] + H2O [cytosol] => ADP [cytosol] + H+ [cytosol] + Phosphate [cytosol] + arsenite [periplasm]
   Genes: arsB

64. L-aspartate transport via ABC system (periplasm) (ASPabcpp), EC 3.6.3.21
   ATP [cytosol] + H2O [cytosol] + L-Aspartate [periplasm] => ADP [cytosol] + L-Aspartate [cytosol] + H+ [cytosol] + Phosphate [cytosol]
   Genes: gltI and gltJ and gltK and gltL

65. L-aspartate transport in via proton symport (periplasm) reversible (ASPt2rpp)
   L-Aspartate [periplasm] + H+ [periplasm] <=> L-Aspartate [cytosol] + H+ [cytosol]

66. Aspartate transport via proton symport (2 H) (periplasm) (ASPt2_2pp)
   L-Aspartate [periplasm] + 2 H+ [periplasm] => L-Aspartate [cytosol] + 2 H+ [cytosol]
   Genes: dctA

67. L-asparate transport via proton symport (3 H) (periplasm) (ASPt2_3pp)
   L-Aspartate [periplasm] + 3 H+ [periplasm] => L-Aspartate [cytosol] + 3 H+ [cytosol]
   Genes: dcuA or dcuB

68. L-aspartate transport in via proton symport (periplasm) (ASPt2pp)
   L-Aspartate [periplasm] + H+ [periplasm] => L-Aspartate [cytosol] + H+ [cytosol]
   Genes: gltP

69. beta-alanine transport in via proton symport (periplasm) (BALAt2pp)
   beta-Alanine [periplasm] + H+ [periplasm] => beta-Alanine [cytosol] + H+ [cytosol]
   Genes: cycA

70. Biotin transport via proton symport (periplasm) (BTNt2ipp)
   Biotin [periplasm] + H+ [periplasm] => Biotin [cytosol] + H+ [cytosol]

71. butanesulfonate transport via ABC system (periplasm) (BUTSO3abcpp)
   ATP [cytosol] + H2O [cytosol] + butanesulfonate [periplasm] => ADP [cytosol] + butanesulfonate [cytosol] + H+ [cytosol] + Phosphate [cytosol]
   Genes: (ssuA and ssuB and ssuC) or (tauA and tauB and tauC)

72. Butyrate transport via proton symport, reversible (periplasm) (BUTt2rpp)
   Butyrate (n-C4:0) [periplasm] + H+ [periplasm] <=> Butyrate (n-C4:0) [cytosol] + H+ [cytosol]
   Genes: atoE

73. Cobinamide transport via ABC system (uptake, periplasm) (CBIuabcpp), EC 3.6.3.33
   ATP [cytosol] + H2O [cytosol] + Cobinamide [periplasm] => ADP [cytosol] + Cobinamide [cytosol] + H+ [cytosol] + Phosphate [cytosol]
   Genes: btuC and btuD and btuF

74. Cob(1)alamin transport via ABC system (periplasm) (CBL1abcpp), EC 3.6.3.33
   ATP [cytosol] + H2O [cytosol] + Cob(I)alamin [periplasm] => ADP [cytosol] + Cob(I)alamin [cytosol] + H+ [cytosol] + Phosphate [cytosol]
   Genes: btuC and btuD and btuF

75. L-Cysteinylglycine (Cys-Gly) transport via ABC system (periplasm) (CGLYabcpp)
   ATP [cytosol] + H2O [cytosol] + Cys-Gly [periplasm] => ADP [cytosol] + Cys-Gly [cytosol] + H+ [cytosol] + Phosphate [cytosol]
   Genes: dppA and dppB and dppC and dppD and dppF

76. choline transport via ABC system (periplasm) (CHLabcpp)
   ATP [cytosol] + H2O [cytosol] + Choline [periplasm] => ADP [cytosol] + Choline [cytosol] + H+ [cytosol] + Phosphate [cytosol]
   Genes: yehW and yehX and yehY and osmF

77. choline transport via proton symport (periplasm) (CHLt2pp)
   Choline [periplasm] + H+ [periplasm] => Choline [cytosol] + H+ [cytosol]
   Genes: betT or yeaV

78. chitobiose transport via PEP:Pyr PTS (periplasm) (CHTBSptspp)
   Phosphoenolpyruvate [cytosol] + N,N'-diacetylchitobiose [periplasm] => diacetylchitobiose-6-phosphate [cytosol] + Pyruvate [cytosol]
   Genes: ptsI

79. CO2 transporter via diffusion (periplasm) (CO2tpp)
   CO2 [periplasm] <=> CO2 [cytosol]
   Genes: none (spontaneous)

80. coprogen transport via ABC system (periplasm) (CPGNabcpp)
   ATP [cytosol] + H2O [cytosol] + coprogen [periplasm] => ADP [cytosol] + coprogen [cytosol] + H+ [cytosol] + Phosphate [cytosol]
   Genes: fhuB and fhuC and fhuD

81. L-carnitine transport via ABC system (periplasm) (CRNabcpp)
   ATP [cytosol] + H2O [cytosol] + L-Carnitine [periplasm] => ADP [cytosol] + L-Carnitine [cytosol] + H+ [cytosol] + Phosphate [cytosol]
   Genes: proV and proW and proX

82. L-carnitine outward transport (H+ antiport) (CRNt2rpp)
   L-Carnitine [periplasm] + H+ [periplasm] <=> L-Carnitine [cytosol] + H+ [cytosol]
   Genes: proP

83. Carnitine/butyrobetaine antiporter (periplasm) (CRNt7pp)
   gamma-butyrobetaine [cytosol] + L-Carnitine [periplasm] => L-Carnitine [cytosol] + gamma-butyrobetaine [periplasm]
   Genes: caiT

84. cytosine transport in via proton symport (periplasm) (CSNt2pp)
   Cytosine [periplasm] + H+ [periplasm] => Cytosine [cytosol] + H+ [cytosol]
   Genes: codB

85. crotonobetaine transport via ABC system (periplasm) (CTBTabcpp)
   ATP [cytosol] + H2O [cytosol] + crotonobetaine [periplasm] => ADP [cytosol] + crotonobetaine [cytosol] + H+ [cytosol] + Phosphate [cytosol]
   Genes: proV and proW and proX

86. cronobetaine outward transport (H+ antiport) (CTBTt2rpp)
   crotonobetaine [periplasm] + H+ [periplasm] <=> crotonobetaine [cytosol] + H+ [cytosol]
   Genes: proP

87. Cyanate transport via proton symport (periplasm) (CYNTt2pp)
   Cyanate [periplasm] + H+ [periplasm] => Cyanate [cytosol] + H+ [cytosol]
   Genes: cynX

88. D-cysteine uptake via ABC system (periplasm) (CYSDabcpp)
   ATP [cytosol] + H2O [cytosol] + D-Cysteine [periplasm] => ADP [cytosol] + D-Cysteine [cytosol] + H+ [cytosol] + Phosphate [cytosol]

89. cytidine transport in via proton symport (periplasm) (CYTDt2pp)
   Cytidine [periplasm] + H+ [periplasm] => Cytidine [cytosol] + H+ [cytosol]
   Genes: nupC or nupG

90. cytidine transport in via proton symport, reversible (periplasm) (CYTDt2rpp)
   Cytidine [periplasm] + H+ [periplasm] <=> Cytidine [cytosol] + H+ [cytosol]
   Genes: xapB

91. D-lactate transport via proton symport (periplasm) (D-LACt2pp)
   H+ [periplasm] + D-Lactate [periplasm] <=> H+ [cytosol] + D-Lactate [cytosol]
   Genes: lldP or glcA

92. deoxyadenosine transport in via proton symport (periplasm) (DADNt2pp)
   Deoxyadenosine [periplasm] + H+ [periplasm] => Deoxyadenosine [cytosol] + H+ [cytosol]
   Genes: nupG or nupC

93. D-alanine transport in via proton symport (periplasm) (DALAt2pp)
   D-Alanine [periplasm] + H+ [periplasm] => D-Alanine [cytosol] + H+ [cytosol]
   Genes: cycA

94. M-diaminopimelic acid ABC transport (periplasm) (DAPabcpp)
   ATP [cytosol] + H2O [cytosol] + meso-2,6-Diaminoheptanedioate [periplasm] => meso-2,6-Diaminoheptanedioate [cytosol] + ADP [cytosol] + H+ [cytosol] + Phosphate [cytosol]

95. deoxycytidine transport in via proton symport (periplasm) (DCYTt2pp)
   Deoxycytidine [periplasm] + H+ [periplasm] => Deoxycytidine [cytosol] + H+ [cytosol]
   Genes: nupC or nupG

96. 2-dehydro-3-deoxy-D-gluconate transport via proton symport, reversible (periplasm) (DDGLCNt2rpp)
   2-Dehydro-3-deoxy-D-gluconate [periplasm] + H+ [periplasm] <=> 2-Dehydro-3-deoxy-D-gluconate [cytosol] + H+ [cytosol]
   Genes: kdgT

97. deoxyguanosine transport in via proton symport (periplasm) (DGSNt2pp)
   Deoxyguanosine [periplasm] + H+ [periplasm] => Deoxyguanosine [cytosol] + H+ [cytosol]
   Genes: nupG

98. Dihydroxyacetone transport via facilitated diffusion (periplasm) (DHAtpp)
   Dihydroxyacetone [periplasm] <=> Dihydroxyacetone [cytosol]

99. deoxyinosine transport in via proton symport (periplasm) (DINSt2pp)
   Deoxyinosine [periplasm] + H+ [periplasm] => Deoxyinosine [cytosol] + H+ [cytosol]
   Genes: nupG

100. Dimethyl sulfoxide transport via diffusion (periplasm) (DMSOtpp)
   Dimethyl sulfoxide [periplasm] <=> Dimethyl sulfoxide [cytosol]
   Genes: none (spontaneous)

101. D-serine transport in via proton symport (periplasm) (DSERt2pp)
   H+ [periplasm] + D-Serine [periplasm] => H+ [cytosol] + D-Serine [cytosol]
   Genes: cycA

102. deoxyuridine transport in via proton symport (periplasm) (DURIt2pp)
   Deoxyuridine [periplasm] + H+ [periplasm] => Deoxyuridine [cytosol] + H+ [cytosol]
   Genes: nupG or nupC

103. ethanolamine transport in via proton symport (ETHAt2pp)
   Ethanolamine [periplasm] + H+ [periplasm] => Ethanolamine [cytosol] + H+ [cytosol]

104. ethanesulfonate transport via ABC system (periplasm) (ETHSO3abcpp)
   ATP [cytosol] + H2O [cytosol] + ethanesulfonate [periplasm] => ADP [cytosol] + ethanesulfonate [cytosol] + H+ [cytosol] + Phosphate [cytosol]
   Genes: ssuA and ssuB and ssuC

105. ethanol reversible transport via diffusion (periplasm) (ETOHtrpp)
   Ethanol [periplasm] <=> Ethanol [cytosol]
   Genes: none (spontaneous)

106. Fructose-6-phosphate transport via phosphate antiport (periplasm) (F6Pt6_2pp)
   2 Phosphate [cytosol] + D-Fructose 6-phosphate [periplasm] => D-Fructose 6-phosphate [cytosol] + 2 Phosphate [periplasm]
   Genes: uhpT

107. formaldehyde transport via diffusion (periplasm) (FALDtpp)
   Formaldehyde [periplasm] <=> Formaldehyde [cytosol]
   Genes: none (spontaneous)

108. enterochelin transport (secretion) (FEENTERtpp)
   Enterochelin [cytosol] + H+ [periplasm] => H+ [cytosol] + Enterochelin [periplasm]
   Genes: entS

109. Fructoselysine transport via proton symport (periplasm) (FRULYSt2pp)
   fructoselysine [periplasm] + H+ [periplasm] => fructoselysine [cytosol] + H+ [cytosol]
   Genes: frlA

110. D-fructuronate transport via proton symport, reversible (periplasm) (FRUURt2rpp)
   D-Fructuronate [periplasm] + H+ [periplasm] <=> D-Fructuronate [cytosol] + H+ [cytosol]
   Genes: gntP

111. Fructose transport via PEP:Pyr PTS (f6p generating) (periplasm) (FRUpts2pp)
   Phosphoenolpyruvate [cytosol] + D-Fructose [periplasm] => D-Fructose 6-phosphate [cytosol] + Pyruvate [cytosol]
   Genes: manX and manY and manZ and ptsH and ptsI

112. D-fructose transport via PEP:Pyr PTS (periplasm) (FRUptspp)
   Phosphoenolpyruvate [cytosol] + D-Fructose [periplasm] => D-Fructose 1-phosphate [cytosol] + Pyruvate [cytosol]
   Genes: fruA and fruB and ptsH and ptsI

113. L-fucose transport via proton symport (periplasm) (FUCtpp)
   L-Fucose [periplasm] + H+ [periplasm] <=> L-Fucose [cytosol] + H+ [cytosol]
   Genes: fucP

114. Fumarate transport via proton symport (2 H) (periplasm) (FUMt2_2pp)
   Fumarate [periplasm] + 2 H+ [periplasm] => Fumarate [cytosol] + 2 H+ [cytosol]
   Genes: dctA

115. Fumarate transport via proton symport (3 H) (periplasm) (FUMt2_3pp)
   Fumarate [periplasm] + 3 H+ [periplasm] => Fumarate [cytosol] + 3 H+ [cytosol]
   Genes: dcuA or dcuB or dcuC

116. sn-glycerol-3-phosphocholine transport via ABC system (periplasm) (G3PCabcpp)
   ATP [cytosol] + H2O [cytosol] + sn-Glycero-3-phosphocholine [periplasm] => ADP [cytosol] + sn-Glycero-3-phosphocholine [cytosol] + H+ [cytosol] + Phosphate [cytosol]
   Genes: ugpA and ugpB and ugpC and ugpE

117. sn-glycerol-3-phosphoethanolamine transport via ABC system (periplasm) (G3PEabcpp)
   ATP [cytosol] + H2O [cytosol] + sn-Glycero-3-phosphoethanolamine [periplasm] => ADP [cytosol] + sn-Glycero-3-phosphoethanolamine [cytosol] + H+ [cytosol] + Phosphate [cytosol]
   Genes: ugpA and ugpB and ugpC and ugpE

118. sn-glycerol-3-phosphoglycerol transport via ABC system (periplasm) (G3PGabcpp)
   ATP [cytosol] + H2O [cytosol] + Glycerophosphoglycerol [periplasm] => ADP [cytosol] + Glycerophosphoglycerol [cytosol] + H+ [cytosol] + Phosphate [cytosol]
   Genes: ugpA and ugpB and ugpC and ugpE

119. sn-glycerol-3-phosphoethanolamine transport via ABC system (periplasm) (G3PIabcpp)
   ATP [cytosol] + H2O [cytosol] + sn-Glycero-3-phospho-1-inositol [periplasm] => ADP [cytosol] + sn-Glycero-3-phospho-1-inositol [cytosol] + H+ [cytosol] + Phosphate [cytosol]
   Genes: ugpA and ugpB and ugpC and ugpE

120. sn-glycerol-3-phosphoserine transport via ABC system (periplasm) (G3PSabcpp)
   ATP [cytosol] + H2O [cytosol] + Glycerophosphoserine [periplasm] => ADP [cytosol] + Glycerophosphoserine [cytosol] + H+ [cytosol] + Phosphate [cytosol]
   Genes: ugpA and ugpB and ugpC and ugpE

121. Glucose-6-phosphate transport via phosphate antiport (periplasm) (G6Pt6_2pp)
   2 Phosphate [cytosol] + D-Glucose 6-phosphate [periplasm] => D-Glucose 6-phosphate [cytosol] + 2 Phosphate [periplasm]
   Genes: uhpT

122. L-galactonate transport via proton symport (periplasm) (GALCTNLt2pp)
   L-Galactonate [periplasm] + H+ [periplasm] => L-Galactonate [cytosol] + H+ [cytosol]
   Genes: lgoT

123. D-galactonate transport via proton symport (periplasm) (GALCTNt2pp)
   D-Galactonate [periplasm] + H+ [periplasm] => D-Galactonate [cytosol] + H+ [cytosol]
   Genes: dgoT

124. D-galactarte transport via proton symport, reversible (periplasm) (GALCTt2rpp)
   D-Galactarate [periplasm] + H+ [periplasm] <=> D-Galactarate [cytosol] + H+ [cytosol]
   Genes: gudP or garP

125. Galactitol transport via PEP:Pyr PTS (periplasm) (GALTptspp)
   Phosphoenolpyruvate [cytosol] + Galactitol [periplasm] => Galactitol 1-phosphate [cytosol] + Pyruvate [cytosol]
   Genes: gatA and gatB and gatC and ptsH and ptsI

126. D-galacturonate transport via proton symport, reversible (periplasm) (GALURt2rpp)
   D-Galacturonate [periplasm] + H+ [periplasm] <=> D-Galacturonate [cytosol] + H+ [cytosol]
   Genes: exuT

127. D-galactose transport via ABC system (periplasm) (GALabcpp), EC 3.6.3.17
   ATP [cytosol] + H2O [cytosol] + D-Galactose [periplasm] => ADP [cytosol] + D-Galactose [cytosol] + H+ [cytosol] + Phosphate [cytosol]
   Genes: (mglA and mglB and mglC) or (yjfF and ytfQ and ytfR and ytfT)

128. D-galactose transport in via proton symport (periplasm) (GALt2pp)
   D-Galactose [periplasm] + H+ [periplasm] => D-Galactose [cytosol] + H+ [cytosol]
   Genes: galP

129. D-Glucosamine 6-phosphate transport via phosphate antiport (periplasm) (GAM6Pt6_2pp)
   2 Phosphate [cytosol] + D-Glucosamine 6-phosphate [periplasm] => D-Glucosamine 6-phosphate [cytosol] + 2 Phosphate [periplasm]
   Genes: uhpT

130. D-glucosamine transport via PEP:Pyr PTS (periplasm) (GAMptspp)
   Phosphoenolpyruvate [cytosol] + D-Glucosamine [periplasm] => D-Glucosamine 6-phosphate [cytosol] + Pyruvate [cytosol]
   Genes: manX and manY and manZ and ptsH and ptsI

131. D-gluconate transport via proton symport, reversible (periplasm) (GLCNt2rpp)
   D-Gluconate [periplasm] + H+ [periplasm] <=> D-Gluconate [cytosol] + H+ [cytosol]
   Genes: gntP or gntU or gntT or idnT

132. D-glucarate transport via proton symport, reversible (periplasm) (GLCRt2rpp)
   D-Glucarate [periplasm] + H+ [periplasm] <=> D-Glucarate [cytosol] + H+ [cytosol]
   Genes: garP or gudP

133. D-glucuronate transport via proton symport, reversible (periplasm) (GLCURt2rpp)
   D-Glucuronate [periplasm] + H+ [periplasm] <=> D-Glucuronate [cytosol] + H+ [cytosol]
   Genes: kdgT or exuT

134. D-glucose transport via ABC system (periplasm) (GLCabcpp), EC 3.6.3.17
   ATP [cytosol] + H2O [cytosol] + D-Glucose [periplasm] => ADP [cytosol] + D-Glucose [cytosol] + H+ [cytosol] + Phosphate [cytosol]
   Genes: mglA and mglB and mglC

135. D-glucose transport via PEP:Pyr PTS (periplasm) (GLCptspp)
   Phosphoenolpyruvate [cytosol] + D-Glucose [periplasm] => D-Glucose 6-phosphate [cytosol] + Pyruvate [cytosol]
   Genes: (crr and malX and ptsH and ptsI) or (crr and ptsG and ptsH and ptsI) or (manX and manY and manZ and ptsH and ptsI)

136. D-glucose transport in via proton symport (periplasm) (GLCt2pp)
   D-Glucose [periplasm] + H+ [periplasm] => D-Glucose [cytosol] + H+ [cytosol]
   Genes: galP

137. L-glutamine transport via ABC system (periplasm) (GLNabcpp), EC 3.6.3.21
   ATP [cytosol] + H2O [cytosol] + L-Glutamine [periplasm] => ADP [cytosol] + L-Glutamine [cytosol] + H+ [cytosol] + Phosphate [cytosol]
   Genes: glnH and glnP and glnQ

138. L-glutamate transport via ABC system (periplasm) (GLUabcpp), EC 3.6.3.21
   ATP [cytosol] + H2O [cytosol] + L-Glutamate [periplasm] => ADP [cytosol] + L-Glutamate [cytosol] + H+ [cytosol] + Phosphate [cytosol]
   Genes: gltI and gltJ and gltK and gltL

139. 4-aminobutyrate/glutamate antiport (periplasm) (GLUABUTt7pp)
   4-Aminobutanoate [cytosol] + L-Glutamate [periplasm] <=> L-Glutamate [cytosol] + 4-Aminobutanoate [periplasm]
   Genes: gadC

140. 4-aminobutyrate transport in via proton symport (periplasm) (ABUTt2pp)
   4-Aminobutanoate [periplasm] + H+ [periplasm] => 4-Aminobutanoate [cytosol] + H+ [cytosol]
   Genes: gabP

141. L-glutamate transport via proton symport, reversible (periplasm) (GLUt2rpp)
   L-Glutamate [periplasm] + H+ [periplasm] <=> L-Glutamate [cytosol] + H+ [cytosol]
   Genes: gltP

142. Na+/glutamate symport (periplasm) (GLUt4pp)
   L-Glutamate [periplasm] + Sodium [periplasm] => L-Glutamate [cytosol] + Sodium [cytosol]
   Genes: gltS

143. Glyceraldehyde facilitated diffusion (periplasm) (GLYALDtpp)
   D-Glyceraldehyde [periplasm] <=> D-Glyceraldehyde [cytosol]
   Genes: glpF

144. Glycine betaine transport via ABC system (periplasm) (GLYBabcpp)
   ATP [cytosol] + H2O [cytosol] + Glycine betaine [periplasm] => ADP [cytosol] + Glycine betaine [cytosol] + H+ [cytosol] + Phosphate [cytosol]
   Genes: yehW and yehX and yehY and osmF

145. Glycine betaine transport via proton symport (periplasm) (GLYBt2pp)
   Glycine betaine [periplasm] + H+ [periplasm] => Glycine betaine [cytosol] + H+ [cytosol]
   Genes: yeaV or proP

146. sn-Glycerol 2-phosphate transport via ABC system (periplasm) (GLYC2Pabcpp)
   ATP [cytosol] + H2O [cytosol] + Glycerol 2-phosphate [periplasm] => ADP [cytosol] + Glycerol 2-phosphate [cytosol] + H+ [cytosol] + Phosphate [cytosol]
   Genes: ugpA and ugpB and ugpC and ugpE

147. sn-Glycerol 3-phosphate transport via ABC system (periplasm) (GLYC3Pabcpp), EC 3.6.3.20
   ATP [cytosol] + H2O [cytosol] + Glycerol 3-phosphate [periplasm] => ADP [cytosol] + Glycerol 3-phosphate [cytosol] + H+ [cytosol] + Phosphate [cytosol]
   Genes: ugpA and ugpB and ugpC and ugpE

148. Glycerol-3-phosphate : phosphate antiporter (periplasm) (GLYC3Pt6pp)
   Phosphate [cytosol] + Glycerol 3-phosphate [periplasm] => Glycerol 3-phosphate [cytosol] + Phosphate [periplasm]
   Genes: glpT

149. D-glycerate transport via proton symport, reversible (periplasm) (GLYCAt2rpp)
   (R)-Glycerate [periplasm] + H+ [periplasm] <=> (R)-Glycerate [cytosol] + H+ [cytosol]
   Genes: gudP or garP

150. glycolate transport via proton symport, reversible (periplasm) (GLYCLTt2rpp)
   Glycolate [periplasm] + H+ [periplasm] <=> Glycolate [cytosol] + H+ [cytosol]
   Genes: lldP or glcA

151. glycolate transport via sodium symport (periplasm) (GLYCLTt4pp)
   Glycolate [periplasm] + Sodium [periplasm] => Glycolate [cytosol] + Sodium [cytosol]
   Genes: actP

152. glycerol transport via channel (periplasm) (GLYCtpp)
   Glycerol [cytosol] <=> Glycerol [periplasm]
   Genes: glpF (can also be spontaneous)

153. glycine transport in via proton symport (periplasm) (GLYt2pp)
   Glycine [periplasm] + H+ [periplasm] => Glycine [cytosol] + H+ [cytosol]
   Genes: cycA or yeaV

154. glycine reversible transport via proton symport (periplasm) (GLYt2rpp)
   Glycine [periplasm] + H+ [periplasm] <=> Glycine [cytosol] + H+ [cytosol]

155. glycine transport in via sodium symport (periplasm) (GLYt4pp)
   Glycine [periplasm] + Sodium [periplasm] => Glycine [cytosol] + Sodium [cytosol]
   Genes: yaaJ

156. guanosine transport in via proton symport (periplasm) (GSNt2pp)
   Guanosine [periplasm] + H+ [periplasm] => Guanosine [cytosol] + H+ [cytosol]
   Genes: nupG

157. guanine transport in via proton symport (periplasm) (GUAt2pp)
   Guanine [periplasm] + H+ [periplasm] => Guanine [cytosol] + H+ [cytosol]
   Genes: xanP

158. Guanine transport via diffusion (periplasm) (GUAtpp)
   Guanine [periplasm] <=> Guanine [cytosol]

159. H2O transport via diffusion (periplasm) (H2Otpp)
   H2O [periplasm] <=> H2O [cytosol]
   Genes: aqpZ (can also be spontaneous)

160. h2s transport (periplasm) (H2St1pp)
   Hydrogen sulfide [cytosol] => Hydrogen sulfide [periplasm]
   Genes: none (spontaneous)

161. hydrogen transport diffusion (periplasm) (H2tpp)
   H2 [periplasm] <=> H2 [cytosol]
   Genes: none (spontaneous)

162. 3-hydroxycinnamic acid transport via proton symport, reversible (periplasm) (HCINNMt2rpp)
   3-hydroxycinnamic acid [periplasm] + H+ [periplasm] <=> 3-hydroxycinnamic acid [cytosol] + H+ [cytosol]
   Genes: mhpT

163. hexanoate transport via proton symport, reversible (periplasm) (HEXt2rpp)
   H+ [periplasm] + Hexanoate (n-C6:0) [periplasm] <=> H+ [cytosol] + Hexanoate (n-C6:0) [cytosol]
   Genes: atoE

164. L-histidine transport via ABC system (periplasm) (HISabcpp), EC 3.6.3.21
   ATP [cytosol] + H2O [cytosol] + L-Histidine [periplasm] => ADP [cytosol] + H+ [cytosol] + L-Histidine [cytosol] + Phosphate [cytosol]
   Genes: hisJ and hisM and hisP and hisQ

165. L-histidine reversible transport via proton symport (periplasm) (HISt2rpp)
   H+ [periplasm] + L-Histidine [periplasm] <=> H+ [cytosol] + L-Histidine [cytosol]
   Genes: aroP

166. L-homoserineserine efflux via proton symport (HOMt2pp)
   L-Homoserine [cytosol] + H+ [periplasm] => H+ [cytosol] + L-Homoserine [periplasm]
   Genes: rhtA or rhtB

167. 3-(3-hydroxyphenyl)propionate transport via proton symport, reversible (periplasm) (HPPPNt2rpp)
   3-(3-hydroxy-phenyl)propionate [periplasm] + H+ [periplasm] <=> 3-(3-hydroxy-phenyl)propionate [cytosol] + H+ [cytosol]
   Genes: mhpT

168. Hypoxanthine transport (periplasm) (HYXNtpp)
   Hypoxanthine [periplasm] <=> Hypoxanthine [cytosol]

169. L-idonate transport via proton symport, reversible (periplasm) (IDONt2rpp), EC 3.6.3
   H+ [periplasm] + L-Idonate [periplasm] <=> H+ [cytosol] + L-Idonate [cytosol]
   Genes: idnT